One subsystem of Model Exported from COBRA Toolbox (emilpaulitz/PCM), a genome-scale metabolic model of an organism or community that the file does not name: 24 reactions and 34 genes.

reaction | equation | compartment | EC | gene rule | PMID
Phosphoglucomutase | beta-D-glucose 6-phosphate <=> Glucose 1-phosphate | chloroplast | 5.4.2.2 | ATIshikawa_5G50500 | -
alpha-D-glucose 1,6-phosphomutase | 2 H+, proton + Glucose 1-phosphate <=> D-Glucose 6-phosphate | chloroplast | 5.4.2.2 | ATIshikawa_5G50500 | -
D-glucose-6-phosphate aldose-ketose-isomerase | D-Glucose 6-phosphate <=> D-Fructose 6-phosphate | chloroplast | 5.3.1.9 | ATIshikawa_4G32100 | -
UDP-glucose:D-fructose-6-phosphate 2-alpha-D-glucosyltransferase | UDP-Glucose + D-Fructose 6-phosphate => Uridine diphosphate + H+, proton + Sucrose 6'-phosphate | chloroplast | 2.4.1.14 | Potri.018G124700 or Potri.018G025100 or Potri.006G064300 or Potri.017G057800 or Potri.013G095500 or Potri.001G317600 | -
UDP-glucose:D-fructose 2-alpha-D-glucosyltransferase | UDP-Glucose + D-Fructose <=> Uridine diphosphate + H+, proton + Sucrose | chloroplast | 2.4.1.13 | At5g49190 | -
UDPG pyrophosphorylase | Uridine triphosphate + H+, proton + Glucose 1-phosphate <=> Diphosphate, Pyrophosphate + UDP-Glucose | chloroplast | 2.7.7.9 | ATIshikawa_3G51210 | -
UDP-glucose:glycogen 4-alpha-D-glucosyltransferase | UDP-Glucose + Starch, X+1 glucose units => Uridine diphosphate + H+, proton + Starch, X+2 glucose units | chloroplast | 2.4.1.242 | ATIshikawa_1G39460 | -
G1P adenylyltransferase | Adenosine 5-triphosphate + H+, proton + Glucose 1-phosphate => Diphosphate, Pyrophosphate + ADP-Glucose | chloroplast | 2.7.7.27 | (ATIshikawa_1G14550 and At1g27680) or (ATIshikawa_1G14550 and ATIshikawa_2G21640) or (ATIshikawa_1G14550 and ATIshikawa_2G21640) or (ATIshikawa_1G14550 and ATIshikawa_5G26780) or (At1g27680 and ATIshikawa_5G47250) or (ATIshikawa_2G21640 and ATIshikawa_5G47250) or (ATIshikawa_2G21640 and ATIshikawa_5G47250) or (ATIshikawa_5G26780 and ATIshikawa_5G47250) | -
starch synthase | H2O, water + ADP-Glucose => Adenosine 5-diphosphate + H+, proton + Starch, X+1 glucose units | chloroplast | 2.4.1.21 | ATIshikawa_3G10200 or ATIshikawa_4G25850 or ATIshikawa_5G30990 | -
ATP:D-fructose 6-phosphotransferase | Adenosine 5-triphosphate + H+, proton + D-Fructose => Adenosine 5-diphosphate + D-Fructose 6-phosphate | chloroplast | 2.7.1.1, 2.7.1.4 | At1g66430 | -
starch synthase | ADP-Glucose + Starch, X+1 glucose units => Adenosine 5-diphosphate + H+, proton + Starch, X+2 glucose units | chloroplast | 2.4.1.21 | ATIshikawa_3G10200 or ATIshikawa_4G25850 or ATIshikawa_5G30990 | -
starch synthase | ADP-Glucose + Starch, X+2 glucose units => Adenosine 5-diphosphate + H+, proton + Starch, X+3 glucose units | chloroplast | 2.4.1.21 | ATIshikawa_3G10200 or ATIshikawa_4G25850 or ATIshikawa_5G30990 | -
amylase | H2O, water + Starch, X+3 glucose units => Maltose + Starch, X+1 glucose units | chloroplast | 3.2.1.1, 3.2.1.2 | (ATIshikawa_1G62450 and At2g32290) or (ATIshikawa_1G62450 and ATIshikawa_3G33050) or (ATIshikawa_1G62450 and ATIshikawa_4G10680) or (ATIshikawa_1G62450 and At4g15210) or (ATIshikawa_1G62450 and At4g17090) or (ATIshikawa_1G62450 and At5g18670) | -
disproportionating enzyme | Maltose + Starch, X+1 glucose units => Glucose + Starch, X+2 glucose units | chloroplast | 2.4.1.25 | ATIshikawa_5G63210 | -
disproportionating enzyme | Maltose + Starch, X+2 glucose units => Glucose + Starch, X+3 glucose units | chloroplast | 2.4.1.25 | ATIshikawa_5G63210 | -
disproportionating enzyme | 2 Starch, X+3 glucose units => Glucose + Starch, X+5 glucose units | chloroplast | 2.4.1.25 | ATIshikawa_5G63210 | -
amylase | H2O, water + Starch, X+5 glucose units => Maltose + Starch, X+3 glucose units | chloroplast | 3.2.1.1, 3.2.1.2 | (ATIshikawa_1G62450 and At2g32290) or (ATIshikawa_1G62450 and ATIshikawa_3G33050) or (ATIshikawa_1G62450 and ATIshikawa_4G10680) or (ATIshikawa_1G62450 and At4g15210) or (ATIshikawa_1G62450 and At4g17090) or (ATIshikawa_1G62450 and At5g18670) | -
1,4-alpha-D-Glucan:orthophosphate alpha-D-glucosyltransferase | Orthophosphate + Starch, X+3 glucose units <=> Glucose 1-phosphate + Starch, X+2 glucose units | chloroplast | 3.2.1.1, 2.4.1.1 | ATIshikawa_1G62450 | -
(starch) phosphorylase | Orthophosphate + Starch, X+2 glucose units => Glucose 1-phosphate + Starch, X+1 glucose units | chloroplast | 3.2.1.1, 2.4.1.1 | ATIshikawa_1G62450 and At3g46970 | -
UDP-glucose:glycogen 4-alpha-D-glucosyltransferase | UDP-Glucose + Starch, X+2 glucose units => Uridine diphosphate + H+, proton + Starch, X+3 glucose units | chloroplast | 2.4.1.242 | ATIshikawa_1G39460 | -
ADP-glucose glucose-1-phosphohydrolase | H2O, water + ADP-Glucose => Adenosine 5-monophosphate + 2 H+, proton + Glucose 1-phosphate | chloroplast | 3.6.1.21 | At4g11980 | -
sucrose glucohydrolase | H2O, water + Sucrose => Glucose + D-Fructose | chloroplast | 3.2.1.10, 3.2.1.20, 3.2.1.26, 3.2.1.48 | - | -
sucrose-6F-phosphate phosphohydrolase | H2O, water + Sucrose 6'-phosphate => Orthophosphate + 2 H+, proton + Sucrose | chloroplast | 3.1.3.24 | Potri.006G199800 or Potri.008G013300 or Potri.016G066100 | -
trehalose-6-phosphate phosphohydrolase | H2O, water + alpha,alpha'-Trehalose 6-phosphate => Orthophosphate + 2 H+, proton + alpha,alpha-Trehalose | chloroplast | 3.1.3.12 | A0AAN7RLJ0 | -

Subsystem: Starch and sucrose metabolism